A KEGG organism pathway
Organism: Mycetohabitans endofungorum B60
The steps and any description are KEGG's general ones. This genome's genes are matched to them by orthology.
Only part of this genome's gene assignments is listed here.

[Reaction sequence 1]
(1) L-Proline <=> (S)-1-Pyrroline-5-carboxylate. L-Proline + Quinone <=> (S)-1-Pyrroline-5-carboxylate + Hydroquinone (R01253, EC 1.5.5.2). Catalysed by RHH-type transcriptional regulator, proline utilization regulon repressor / proline dehydrogenase / delta 1-pyrroline-5-carboxylate dehydrogenase: putA (IHE33_00575).
(2) (S)-1-Pyrroline-5-carboxylate <=> L-Glutamate 5-semialdehyde. L-Glutamate 5-semialdehyde <=> (S)-1-Pyrroline-5-carboxylate + H2O (R03314). Non-enzymatic.
(3) L-Glutamate 5-semialdehyde <=> L-Glutamate. L-Glutamate 5-semialdehyde + NADP+ + H2O <=> L-Glutamate + NADPH + H+ (R13148, EC 1.2.1.88). Catalysed by RHH-type transcriptional regulator, proline utilization regulon repressor / proline dehydrogenase / delta 1-pyrroline-5-carboxylate dehydrogenase: putA.

[Reaction sequence 2 (genes listed for only part of it)]
(1) D-Fructose 6-phosphate <=> D-Glucosamine 6-phosphate. Reaction R00768.
(2) D-Glucosamine 6-phosphate <=> alpha-D-Glucosamine 1-phosphate. Reaction R02060.
(3) alpha-D-Glucosamine 1-phosphate <=> N-Acetyl-alpha-D-glucosamine 1-phosphate. Acetyl-CoA + alpha-D-Glucosamine 1-phosphate <=> CoA + N-Acetyl-alpha-D-glucosamine 1-phosphate (R05332, EC 2.3.1.157). Catalysed by bifunctional UDP-N-acetylglucosamine pyrophosphorylase / glucosamine-1-phosphate N-acetyltransferase: glmU (IHE33_01010).
(4) N-Acetyl-alpha-D-glucosamine 1-phosphate <=> UDP-N-acetyl-alpha-D-glucosamine. UTP + N-Acetyl-alpha-D-glucosamine 1-phosphate <=> Diphosphate + UDP-N-acetyl-alpha-D-glucosamine (R00416, EC 2.7.7.23). Catalysed by bifunctional UDP-N-acetylglucosamine pyrophosphorylase / glucosamine-1-phosphate N-acetyltransferase: glmU.

[Reaction sequence 3 (genes listed for only part of it)]
(1) L-Glutamate <=> N-Acetyl-L-glutamate. Acetyl-CoA + L-Glutamate <=> CoA + N-Acetyl-L-glutamate (R00259, EC 2.3.1.1). Catalysed by amino-acid N-acetyltransferase: argA (IHE33_13625).
(2) N-Acetyl-L-glutamate <=> N-Acetyl-L-glutamate 5-phosphate. ATP + N-Acetyl-L-glutamate <=> ADP + N-Acetyl-L-glutamate 5-phosphate (R02649, EC 2.7.2.8). Catalysed by acetylglutamate kinase: argB (IHE33_11755).
(3) N-Acetyl-L-glutamate 5-phosphate <=> N-Acetyl-L-glutamate 5-semialdehyde. N-Acetyl-L-glutamate 5-semialdehyde + Orthophosphate + NADP+ <=> N-Acetyl-L-glutamate 5-phosphate + NADPH + H+ (R03443, EC 1.2.1.38). Catalysed by N-acetyl-gamma-glutamyl-phosphate reductase: argC (IHE33_01145).
(4) N-Acetyl-L-glutamate 5-semialdehyde <=> N-Acetylornithine. N-Acetylornithine + 2-Oxoglutarate <=> N-Acetyl-L-glutamate 5-semialdehyde + L-Glutamate (R02283, EC 2.6.1.11). Catalysed by acetylornithine/N-succinyldiaminopimelate aminotransferase: IHE33_03260.
(5) N-Acetylornithine <=> L-Ornithine. Reaction R00669 or R02282.

[Reaction sequence 4 (genes listed for only part of it)]
(1) Glycine + Lipoylprotein <=> [Protein]-S8-aminomethyldihydrolipoyllysine + CO2. Reaction R03425.
(2) [Protein]-S8-aminomethyldihydrolipoyllysine + Tetrahydrofolate <=> Dihydrolipoylprotein + 5,10-Methylenetetrahydrofolate + Ammonia (R04125, EC 2.1.2.10). Catalysed by glycine cleavage system T protein (aminomethyltransferase): gcvT (IHE33_00605).
(3) Dihydrolipoylprotein <=> Lipoylprotein. Dihydrolipoylprotein + NAD+ <=> Lipoylprotein + NADH + H+ (R03815, EC 1.8.1.4). Catalysed by dihydrolipoyl dehydrogenase: lpdA (IHE33_05975), lpdA (IHE33_07930).
(4) From the substrate of step 2: Glycine + Tetrahydrofolate <=> Ammonia + 5,10-Methylenetetrahydrofolate. Glycine + Tetrahydrofolate + NAD+ <=> 5,10-Methylenetetrahydrofolate + Ammonia + CO2 + NADH + H+ (R01221, EC 1.4.1.27). Catalysed by dihydrolipoyl dehydrogenase: lpdA; glycine cleavage system T protein (aminomethyltransferase): gcvT.

[Reaction sequence 5 (genes listed for only part of it)]
(1) beta-D-Glucose 6-phosphate <=> D-Glucono-1,5-lactone 6-phosphate. Reaction R02736 or R10907.
(2) D-Glucono-1,5-lactone 6-phosphate <=> 6-Phospho-D-gluconate. Reaction R02035.
(3) 6-Phospho-D-gluconate <=> D-Ribulose 5-phosphate. 6-Phospho-D-gluconate + NADP+ <=> D-Ribulose 5-phosphate + CO2 + NADPH + H+ (R01528, EC 1.1.1.44). Catalysed by 6-phosphogluconate dehydrogenase: gndA (IHE33_14005). Alternatively: 6-Phospho-D-gluconate + NAD+ <=> D-Ribulose 5-phosphate + CO2 + NADH + H+ (R10221, EC 1.1.1.343). Catalysed by 6-phosphogluconate dehydrogenase: gndA.

[Further reactions]
- Acetyl-[acyl-carrier protein] + Malonyl-[acyl-carrier protein] <=> Acetoacetyl-[acp]. Acetyl-[acyl-carrier protein] + Malonyl-[acyl-carrier protein] <=> Acetoacetyl-[acp] + CO2 + Acyl-carrier protein (R04355, EC 2.3.1.179). Catalysed by 3-oxoacyl-[acyl-carrier-protein] synthase II: fabF (IHE33_04220).
- Butyryl-[acp] + Malonyl-[acyl-carrier protein] <=> 3-Oxohexanoyl-[acp]. Butyryl-[acp] + Malonyl-[acyl-carrier protein] <=> 3-Oxohexanoyl-[acp] + CO2 + Acyl-carrier protein (R04952, EC 2.3.1.179). Catalysed by 3-oxoacyl-[acyl-carrier-protein] synthase II: fabF.
- Hexanoyl-[acp] + Malonyl-[acyl-carrier protein] <=> 3-Oxooctanoyl-[acp]. Hexanoyl-[acp] + Malonyl-[acyl-carrier protein] <=> 3-Oxooctanoyl-[acp] + CO2 + Acyl-carrier protein (R04957, EC 2.3.1.179). Catalysed by 3-oxoacyl-[acyl-carrier-protein] synthase II: fabF.
- Octanoyl-[acp] + Malonyl-[acyl-carrier protein] <=> 3-Oxodecanoyl-[acp]. Octanoyl-[acp] + Malonyl-[acyl-carrier protein] <=> 3-Oxodecanoyl-[acp] + CO2 + Acyl-carrier protein (R04960, EC 2.3.1.179). Catalysed by 3-oxoacyl-[acyl-carrier-protein] synthase II: fabF.
- Decanoyl-[acp] + Malonyl-[acyl-carrier protein] <=> 3-Oxododecanoyl-[acp]. Decanoyl-[acp] + Malonyl-[acyl-carrier protein] <=> 3-Oxododecanoyl-[acp] + CO2 + Acyl-carrier protein (R04963, EC 2.3.1.179). Catalysed by 3-oxoacyl-[acyl-carrier-protein] synthase II: fabF.
- Dodecanoyl-[acyl-carrier protein] + Malonyl-[acyl-carrier protein] <=> 3-Oxotetradecanoyl-[acp]. Dodecanoyl-[acyl-carrier protein] + Malonyl-[acyl-carrier protein] <=> 3-Oxotetradecanoyl-[acp] + CO2 + Acyl-carrier protein (R04726, EC 2.3.1.179). Catalysed by 3-oxoacyl-[acyl-carrier-protein] synthase II: fabF.
- Tetradecanoyl-[acp] + Malonyl-[acyl-carrier protein] <=> 3-Oxohexadecanoyl-[acp]. Tetradecanoyl-[acp] + Malonyl-[acyl-carrier protein] <=> 3-Oxohexadecanoyl-[acp] + CO2 + Acyl-carrier protein (R04968, EC 2.3.1.179). Catalysed by 3-oxoacyl-[acyl-carrier-protein] synthase II: fabF.
- Acetyl-CoA <=> Malonyl-CoA. ATP + Acetyl-CoA + HCO3- <=> ADP + Orthophosphate + Malonyl-CoA (R00742, EC 6.4.1.2). Catalysed by acetyl-CoA carboxylase, biotin carboxylase subunit: accC (IHE33_02480).
- Fumarate <=> (S)-Malate. (S)-Malate <=> Fumarate + H2O (R01082, EC 4.2.1.2). Catalysed by fumarate hydratase, class II: fumC (IHE33_04065).
- 4-Hydroxy-2-oxopentanoate <=> Pyruvate + Acetaldehyde. Acetaldehyde + Pyruvate <=> 4-Hydroxy-2-oxopentanoate (R00750, EC 4.1.3.39). Catalysed by 4-hydroxy 2-oxovalerate aldolase: dmpG (IHE33_08410).
- Phosphoenolpyruvate <=> Oxaloacetate. Orthophosphate + Oxaloacetate <=> H2O + Phosphoenolpyruvate + CO2 (R00345, EC 4.1.1.31). Catalysed by phosphoenolpyruvate carboxylase: ppc (IHE33_03495).
- Succinate <=> Succinyl-CoA. ATP + Succinate + CoA <=> ADP + Orthophosphate + Succinyl-CoA (R00405, EC 6.2.1.5). Catalysed by succinyl-CoA synthetase alpha subunit: sucD (IHE33_10040); succinyl-CoA synthetase beta subunit: sucC (IHE33_10045).
- 6-(Hydroxymethyl)-7,8-dihydropterin <=> 6-Hydroxymethyl-7,8-dihydropterin diphosphate. ATP + 6-(Hydroxymethyl)-7,8-dihydropterin <=> AMP + 6-Hydroxymethyl-7,8-dihydropterin diphosphate (R03503, EC 2.7.6.3). Catalysed by 2-amino-4-hydroxy-6-hydroxymethyldihydropteridine diphosphokinase: folK (IHE33_02865).
- 6-(Hydroxymethyl)-7,8-dihydropterin <=> Dihydropteroate. 6-(Hydroxymethyl)-7,8-dihydropterin + 4-Aminobenzoate <=> Dihydropteroate + H2O (R03066, EC 2.5.1.15). Catalysed by dihydropteroate synthase: folP (IHE33_04470).
- 6-Hydroxymethyl-7,8-dihydropterin diphosphate <=> Dihydropteroate. 6-Hydroxymethyl-7,8-dihydropterin diphosphate + 4-Aminobenzoate <=> Diphosphate + Dihydropteroate (R03067, EC 2.5.1.15). Catalysed by dihydropteroate synthase: folP.
- 5'-Phosphoribosyl-N-formylglycinamide <=> 2-(Formamido)-N1-(5'-phosphoribosyl)acetamidine. ATP + 5'-Phosphoribosyl-N-formylglycinamide + L-Glutamine + H2O <=> ADP + Orthophosphate + 2-(Formamido)-N1-(5'-phosphoribosyl)acetamidine + L-Glutamate (R04463, EC 6.3.5.3). Catalysed by phosphoribosylformylglycinamidine synthase: purL (IHE33_06720).
- 2-(Formamido)-N1-(5'-phosphoribosyl)acetamidine <=> Aminoimidazole ribotide. ATP + 2-(Formamido)-N1-(5'-phosphoribosyl)acetamidine <=> ADP + Orthophosphate + Aminoimidazole ribotide (R04208, EC 6.3.3.1). Catalysed by phosphoribosylformylglycinamidine cyclo-ligase: purM (IHE33_02885).
- Pyruvate <=> (S)-2-Acetolactate. (S)-2-Acetolactate + CO2 <=> 2 Pyruvate (R00226, EC 2.2.1.6). Catalysed by acetolactate synthase I/III small subunit: ilvN (IHE33_08860).
- 2-Oxobutanoate <=> (S)-2-Aceto-2-hydroxybutanoate. Pyruvate + 2-Oxobutanoate <=> (S)-2-Aceto-2-hydroxybutanoate + CO2 (R08648, EC 2.2.1.6). Catalysed by acetolactate synthase I/III small subunit: ilvN.
- 3-Phospho-D-glycerate <=> 2-Phospho-D-glycerate. 2-Phospho-D-glycerate <=> 3-Phospho-D-glycerate (R01518, EC 5.4.2.11). Catalysed by 2,3-bisphosphoglycerate-dependent phosphoglycerate mutase: gpmA (IHE33_10965).
- Phosphoenolpyruvate <=> Pyruvate. ATP + Pyruvate <=> ADP + Phosphoenolpyruvate (R00200, EC 2.7.1.40). Catalysed by pyruvate kinase: pyk (IHE33_09965).
- UDP-N-acetyl-alpha-D-glucosamine <=> UDP-3-O-(3-hydroxytetradecanoyl)-N-acetylglucosamine. (3R)-3-Hydroxytetradecanoyl-[acyl-carrier protein] + UDP-N-acetyl-alpha-D-glucosamine <=> Acyl-carrier protein + UDP-3-O-(3-hydroxytetradecanoyl)-N-acetylglucosamine (R04567, EC 2.3.1.129). Catalysed by UDP-N-acetylglucosamine acyltransferase: lpxA (IHE33_06215).
- UDP-3-O-(3-hydroxytetradecanoyl)-N-acetylglucosamine <=> UDP-3-O-(3-hydroxytetradecanoyl)-D-glucosamine. UDP-3-O-(3-hydroxytetradecanoyl)-N-acetylglucosamine + H2O <=> UDP-3-O-(3-hydroxytetradecanoyl)-D-glucosamine + Acetate (R04587, EC 3.5.1.108). Catalysed by UDP-3-O-[3-hydroxymyristoyl] N-acetylglucosamine deacetylase: IHE33_02295.
- UDP-2,3-bis(3-hydroxytetradecanoyl)glucosamine + Lipid X <=> Lipid A disaccharide. UDP-2,3-bis(3-hydroxytetradecanoyl)glucosamine + Lipid X <=> UDP + Lipid A disaccharide (R04606, EC 2.4.1.182). Catalysed by lipid-A-disaccharide synthase: lpxB (IHE33_06220).
- 2,3,2'3'-Tetrakis(3-hydroxytetradecanoyl)-D-glucosaminyl-1,6-beta-D-glucosamine 1,4'-bisphosphate <=> 3-Deoxy-D-manno-octulosonyl-lipid IV(A). 2,3,2'3'-Tetrakis(3-hydroxytetradecanoyl)-D-glucosaminyl-1,6-beta-D-glucosamine 1,4'-bisphosphate + CMP-3-deoxy-D-manno-octulosonate <=> 3-Deoxy-D-manno-octulosonyl-lipid IV(A) + CMP (R04658, EC 2.4.99.12). Catalysed by 3-deoxy-D-manno-octulosonic-acid transferase: waaA (IHE33_09545).
- 3-Deoxy-D-manno-octulosonyl-lipid IV(A) <=> KDO2-lipid IVA. 3-Deoxy-D-manno-octulosonyl-lipid IV(A) + CMP-3-deoxy-D-manno-octulosonate <=> KDO2-lipid IVA + CMP (R05074, EC 2.4.99.13). Catalysed by 3-deoxy-D-manno-octulosonic-acid transferase: waaA.
- Coproporphyrinogen III <=> Protoporphyrinogen IX. Coproporphyrinogen III + 2 S-Adenosyl-L-methionine <=> Protoporphyrinogen IX + 2 CO2 + 2 L-Methionine + 2 5'-Deoxyadenosine (R06895, EC 1.3.98.3). Catalysed by oxygen-independent coproporphyrinogen III oxidase: hemN (IHE33_11285).
- Malonyl-[acp] methyl ester <=> 3-Ketoglutaryl-[acp] methyl ester. Malonyl-[acp] methyl ester + Malonyl-[acyl-carrier protein] <=> 3-Ketoglutaryl-[acp] methyl ester + CO2 + Acyl-carrier protein (R10115, EC 2.3.1.179). Catalysed by 3-oxoacyl-[acyl-carrier-protein] synthase II: fabF.
- Glutaryl-[acp] methyl ester <=> 3-Ketopimeloyl-[acp] methyl ester. Glutaryl-[acp] methyl ester + Malonyl-[acyl-carrier protein] <=> 3-Ketopimeloyl-[acp] methyl ester + CO2 + Acyl-carrier protein (R10119, EC 2.3.1.179). Catalysed by 3-oxoacyl-[acyl-carrier-protein] synthase II: fabF.
- GTP <=> 2,5-Diamino-6-(5-phospho-D-ribosylamino)pyrimidin-4(3H)-one. GTP + 4 H2O <=> Formate + 2,5-Diamino-6-(5-phospho-D-ribosylamino)pyrimidin-4(3H)-one + 2 Orthophosphate (R00425, EC 3.5.4.25). Catalysed by 3,4-dihydroxy 2-butanone 4-phosphate synthase / GTP cyclohydrolase II: ribB (IHE33_09435).
- D-Ribulose 5-phosphate <=> L-3,4-Dihydroxybutan-2-one 4-phosphate. D-Ribulose 5-phosphate <=> L-3,4-Dihydroxybutan-2-one 4-phosphate + Formate (R07281, EC 4.1.99.12). Catalysed by 3,4-dihydroxy 2-butanone 4-phosphate synthase / GTP cyclohydrolase II: ribB.
- Thiamin monophosphate <=> Thiamin diphosphate. ATP + Thiamin monophosphate <=> ADP + Thiamin diphosphate (R00617, EC 2.7.4.16). Catalysed by thiamine-monophosphate kinase: thiL (IHE33_02540).
- (2S,4S)-4-Hydroxy-2,3,4,5-tetrahydrodipicolinate <=> 2,3,4,5-Tetrahydrodipicolinate. 2,3,4,5-Tetrahydrodipicolinate + NAD+ + H2O <=> (2S,4S)-4-Hydroxy-2,3,4,5-tetrahydrodipicolinate + NADH + H+ (R04198, EC 1.17.1.8). Catalysed by 4-hydroxy-tetrahydrodipicolinate reductase: dapB (IHE33_02590).
- (2S,4S)-4-Hydroxy-2,3,4,5-tetrahydrodipicolinate <=> 2,3,4,5-Tetrahydrodipicolinate. 2,3,4,5-Tetrahydrodipicolinate + NADP+ + H2O <=> (2S,4S)-4-Hydroxy-2,3,4,5-tetrahydrodipicolinate + NADPH + H+ (R04199, EC 1.17.1.8). Catalysed by 4-hydroxy-tetrahydrodipicolinate reductase: dapB.
- LL-2,6-Diaminoheptanedioate <=> meso-2,6-Diaminoheptanedioate (R02735, EC 5.1.1.7). Catalysed by diaminopimelate epimerase: dapF (IHE33_11705).
- 2,3,4,5-Tetrahydrodipicolinate <=> N-Succinyl-2-L-amino-6-oxoheptanedioate. Succinyl-CoA + 2,3,4,5-Tetrahydrodipicolinate + H2O <=> CoA + N-Succinyl-2-L-amino-6-oxoheptanedioate (R04365, EC 2.3.1.117). Catalysed by 2,3,4,5-tetrahydropyridine-2,6-dicarboxylate N-succinyltransferase: dapD (IHE33_06105).
- N-Succinyl-2-L-amino-6-oxoheptanedioate <=> N-Succinyl-LL-2,6-diaminoheptanedioate. N-Succinyl-LL-2,6-diaminoheptanedioate + 2-Oxoglutarate <=> N-Succinyl-2-L-amino-6-oxoheptanedioate + L-Glutamate (R04475, EC 2.6.1.17). Catalysed by acetylornithine/N-succinyldiaminopimelate aminotransferase: IHE33_03260.
- L-Homocysteine <=> L-Methionine. 5-Methyltetrahydropteroyltri-L-glutamate + L-Homocysteine <=> Tetrahydropteroyltri-L-glutamate + L-Methionine (R04405, EC 2.1.1.14). Catalysed by 5-methyltetrahydropteroyltriglutamate--homocysteine methyltransferase: metE (IHE33_00265).
- Phenylacetic acid <=> Phenylacetyl-CoA. ATP + Phenylacetic acid + CoA <=> AMP + Diphosphate + Phenylacetyl-CoA (R02539, EC 6.2.1.30). Catalysed by phenylacetate-CoA ligase: paaF (IHE33_02145).
- Phenylacetyl-CoA <=> 2-(1,2-Epoxy-1,2-dihydrophenyl)acetyl-CoA. Phenylacetyl-CoA + Oxygen + NADPH + H+ <=> 2-(1,2-Epoxy-1,2-dihydrophenyl)acetyl-CoA + H2O + NADP+ (R09838, EC 1.14.13.149). Catalysed by ring-1,2-phenylacetyl-CoA epoxidase subunit PaaD: paaJ (IHE33_01190).
- (2S,3R)-3-Hydroxybutane-1,2,3-tricarboxylate <=> Succinate. (2S,3R)-3-Hydroxybutane-1,2,3-tricarboxylate <=> Pyruvate + Succinate (R00409, EC 4.1.3.30). Catalysed by isocitrate/methylisocitrate lyase: aceA (IHE33_13700); methylisocitrate lyase: prpB (IHE33_12585).
- Enzyme N6-(dihydrolipoyl)lysine <=> Enzyme N6-(lipoyl)lysine. Enzyme N6-(dihydrolipoyl)lysine + NAD+ <=> Enzyme N6-(lipoyl)lysine + NADH + H+ (R07618, EC 1.8.1.4). Catalysed by dihydrolipoyl dehydrogenase: lpdA.
- L-Citrulline + L-Aspartate <=> N-(L-Arginino)succinate. ATP + L-Citrulline + L-Aspartate <=> AMP + Diphosphate + N-(L-Arginino)succinate (R01954, EC 6.3.4.5). Catalysed by argininosuccinate synthase: argG (IHE33_13770).
- Pantetheine 4'-phosphate <=> Dephospho-CoA. ATP + Pantetheine 4'-phosphate <=> Diphosphate + Dephospho-CoA (R03035, EC 2.7.7.3). Catalysed by pantetheine-phosphate adenylyltransferase: coaD (IHE33_10800).
- 7-Carboxy-7-carbaguanine <=> 7-Cyano-7-carbaguanine. 2 ATP + Ammonia + 7-Carboxy-7-carbaguanine <=> 2 AMP + 2 Diphosphate + 7-Cyano-7-carbaguanine (R09978, EC 6.3.4.20). Catalysed by 7-cyano-7-deazaguanine synthase: queC (IHE33_11845).
- 2-Dehydro-3-deoxy-D-arabino-heptonate 7-phosphate <=> 3-Dehydroquinate. 2-Dehydro-3-deoxy-D-arabino-heptonate 7-phosphate <=> 3-Dehydroquinate + Orthophosphate (R03083, EC 4.2.3.4). Catalysed by 3-dehydroquinate synthase: aroB (IHE33_01590).
- Acetate <=> Acetyl-CoA. ATP + Acetate + CoA <=> AMP + Diphosphate + Acetyl-CoA (R00235, EC 6.2.1.1). Catalysed by acetyl-CoA synthetase: acs (IHE33_07455).
- O-Phospho-4-hydroxy-L-threonine <=> 2-Amino-3-oxo-4-phosphonooxybutyrate. O-Phospho-4-hydroxy-L-threonine + NAD+ <=> 2-Amino-3-oxo-4-phosphonooxybutyrate + NADH + H+ (R05681, EC 1.1.1.262). Catalysed by 4-hydroxythreonine-4-phosphate dehydrogenase: pdxA (IHE33_10265).
- 2-Amino-3-oxo-4-phosphonooxybutyrate <=> 3-Amino-2-oxopropyl phosphate. 2-Amino-3-oxo-4-phosphonooxybutyrate <=> 3-Amino-2-oxopropyl phosphate + CO2 (R07406, EC 1.1.1.262). Catalysed by 4-hydroxythreonine-4-phosphate dehydrogenase: pdxA.
- IMP <=> Inosine. IMP + H2O <=> Inosine + Orthophosphate (R01126, EC 3.1.3.5). Catalysed by 5'/3'-nucleotidase: surE (IHE33_05410).
- AMP <=> Adenosine. AMP + H2O <=> Adenosine + Orthophosphate (R00183, EC 3.1.3.5). Catalysed by 5'/3'-nucleotidase: surE.
- Isocitrate <=> Glyoxylate. Isocitrate <=> Succinate + Glyoxylate (R00479, EC 4.1.3.1). Catalysed by isocitrate/methylisocitrate lyase: aceA.
- L-Serine <=> O-Acetyl-L-serine. L-Serine + Acetyl-CoA <=> O-Acetyl-L-serine + CoA (R00586, EC 2.3.1.30). Catalysed by serine O-acetyltransferase: cysE (IHE33_07650).
- D-glycero-beta-D-manno-Heptose 1-phosphate <=> ADP-D-glycero-beta-D-manno-heptose. ATP + D-glycero-beta-D-manno-Heptose 1-phosphate <=> Diphosphate + ADP-D-glycero-beta-D-manno-heptose (R05644, EC 2.7.7.70). Catalysed by D-glycero-beta-D-manno-heptose 1-phosphate adenylyltransferase: rfaE2 (IHE33_11110).
- Iminoaspartate <=> Quinolinate. Quinolinate + 2 H2O + Orthophosphate <=> Iminoaspartate + Glycerone phosphate (R04292, EC 2.5.1.72). Catalysed by quinolinate synthase: nadA (IHE33_03195).
- GTP <=> (8S)-3',8-Cyclo-7,8-dihydroguanosine 5'-triphosphate. GTP + S-Adenosyl-L-methionine + Reduced acceptor <=> (8S)-3',8-Cyclo-7,8-dihydroguanosine 5'-triphosphate + 5'-Deoxyadenosine + L-Methionine + Acceptor (R09394, EC 4.1.99.22). Catalysed by GTP 3',8-cyclase: moaA (IHE33_04150).
- Xanthosine 5'-phosphate <=> GMP. ATP + Xanthosine 5'-phosphate + Ammonia <=> AMP + Diphosphate + GMP (R01230, EC 6.3.5.2). Catalysed by GMP synthase (glutamine-hydrolysing): guaA (IHE33_06285).
- Xanthosine 5'-phosphate <=> GMP. ATP + Xanthosine 5'-phosphate + L-Glutamine + H2O <=> AMP + Diphosphate + GMP + L-Glutamate (R01231, EC 6.3.5.2). Catalysed by GMP synthase (glutamine-hydrolysing): guaA.
- 3-Deoxy-D-manno-octulosonate <=> CMP-3-deoxy-D-manno-octulosonate. CTP + 3-Deoxy-D-manno-octulosonate <=> Diphosphate + CMP-3-deoxy-D-manno-octulosonate (R03351, EC 2.7.7.38). Catalysed by 3-deoxy-manno-octulosonate cytidylyltransferase (CMP-KDO synthetase): kdsB (IHE33_03060).
- Sulfate <=> Adenylyl sulfate. ATP + Sulfate <=> Diphosphate + Adenylyl sulfate (R00529, EC 2.7.7.4). Catalysed by sulfate adenylyltransferase subunit 2: cysD (IHE33_03310).
- UDP-alpha-D-galactose <=> UDP-glucose. UDP-glucose <=> UDP-alpha-D-galactose (R00291, EC 5.1.3.2). Catalysed by UDP-glucose 4-epimerase: galE (IHE33_09575).
- 2-Oxo-2,3-dihydrofuran-5-acetate <=> 3-Oxoadipate. 2-Oxo-2,3-dihydrofuran-5-acetate + H2O <=> 3-Oxoadipate (R02991, EC 3.1.1.24). Catalysed by 3-oxoadipate enol-lactonase: pcaD (IHE33_05840).
- GMP <=> Guanosine. GMP + H2O <=> Guanosine + Orthophosphate (R01227, EC 3.1.3.5). Catalysed by 5'/3'-nucleotidase: surE.
- O-Phospho-L-serine <=> L-Serine. O-Phospho-L-serine + H2O <=> L-Serine + Orthophosphate (R00582, EC 3.1.3.3). Catalysed by phosphoserine phosphatase: serB (IHE33_05655).
- Ubiquinone + NADH + H+ => Ubiquinol + NAD+. Ubiquinone + NADH + H+ + 4 H+ <=> Ubiquinol + NAD+ + 4 H+ (R11945, EC 7.1.1.2). Catalysed by NADH-quinone oxidoreductase subunit F: nuoF (IHE33_08770); NADH-quinone oxidoreductase subunit H: nuoH (IHE33_08760); NADH-quinone oxidoreductase subunit L: nuoL (IHE33_08740).
- 2-Oxoadipate <=> Glutaryl-CoA. 2-Oxoadipate + CoA + NAD+ <=> Glutaryl-CoA + CO2 + NADH + H+ (R01933, EC 1.2.1.-). Catalysed by dihydrolipoyl dehydrogenase: lpdA.
- Malonyl-[acyl-carrier protein] + Hexadecanoyl-[acp] <=> 3-Oxostearoyl-[acp]. Hexadecanoyl-[acp] + Malonyl-[acyl-carrier protein] <=> 3-Oxostearoyl-[acp] + Acyl-carrier protein + CO2 (R07762, EC 2.3.1.179). Catalysed by 3-oxoacyl-[acyl-carrier-protein] synthase II: fabF.
- L-Glutamate <=> (S)-1-Pyrroline-5-carboxylate. (S)-1-Pyrroline-5-carboxylate + NAD+ + 2 H2O <=> L-Glutamate + NADH + H+ (R00707, EC 1.2.1.88). Catalysed by RHH-type transcriptional regulator, proline utilization regulon repressor / proline dehydrogenase / delta 1-pyrroline-5-carboxylate dehydrogenase: putA.
- L-erythro-4-Hydroxyglutamate <=> L-1-Pyrroline-3-hydroxy-5-carboxylate. L-1-Pyrroline-3-hydroxy-5-carboxylate + NAD+ + 2 H2O <=> L-erythro-4-Hydroxyglutamate + NADH + H+ (R04444, EC 1.2.1.88). Catalysed by RHH-type transcriptional regulator, proline utilization regulon repressor / proline dehydrogenase / delta 1-pyrroline-5-carboxylate dehydrogenase: putA.
- L-erythro-4-Hydroxyglutamate <=> L-1-Pyrroline-3-hydroxy-5-carboxylate. L-1-Pyrroline-3-hydroxy-5-carboxylate + NADP+ + 2 H2O <=> L-erythro-4-Hydroxyglutamate + NADPH + H+ (R04445, EC 1.2.1.88). Catalysed by RHH-type transcriptional regulator, proline utilization regulon repressor / proline dehydrogenase / delta 1-pyrroline-5-carboxylate dehydrogenase: putA.
- L-erythro-4-Hydroxyglutamate <=> L-4-Hydroxyglutamate semialdehyde. L-erythro-4-Hydroxyglutamate + NADH + H+ <=> L-4-Hydroxyglutamate semialdehyde + NAD+ + H2O (R05051, EC 1.2.1.88). Catalysed by RHH-type transcriptional regulator, proline utilization regulon repressor / proline dehydrogenase / delta 1-pyrroline-5-carboxylate dehydrogenase: putA.
- Acetate <=> Acetyl adenylate. ATP + Acetate <=> Diphosphate + Acetyl adenylate (R00316, EC 6.2.1.1). Catalysed by acetyl-CoA synthetase: acs.
- Acetyl adenylate <=> Acetyl-CoA. Acetyl adenylate + CoA <=> AMP + Acetyl-CoA (R00236, EC 6.2.1.1). Catalysed by acetyl-CoA synthetase: acs.
- Pyruvate <=> Acetyl-CoA. Pyruvate + CoA + NAD+ <=> Acetyl-CoA + CO2 + NADH + H+ (R00209, EC 1.2.1.104). Catalysed by pyruvate dehydrogenase E1 component: aceE (IHE33_07940); dihydrolipoyl dehydrogenase: lpdA.
- Phosphoenolpyruvate <=> Pyruvate. Nucleoside triphosphate + Pyruvate <=> NDP + Phosphoenolpyruvate (R02320, EC 2.7.1.40). Catalysed by pyruvate kinase: pyk.
- 2-Oxoglutarate <=> Succinyl-CoA. 2-Oxoglutarate + CoA + NAD+ <=> Succinyl-CoA + CO2 + NADH + H+ (R08549, EC 1.2.1.105). Catalysed by dihydrolipoyl dehydrogenase: lpdA.
- Itaconate <=> Itaconyl-CoA. ATP + Itaconate + CoA <=> ADP + Orthophosphate + Itaconyl-CoA (R02404, EC 6.2.1.5). Catalysed by succinyl-CoA synthetase alpha subunit: sucD; succinyl-CoA synthetase beta subunit: sucC.
- GDP <=> GTP. GTP + Pyruvate <=> GDP + Phosphoenolpyruvate (R00430, EC 2.7.1.40). Catalysed by pyruvate kinase: pyk.
- Xanthosine 5'-phosphate <=> Xanthosine. Xanthosine 5'-phosphate + H2O <=> Xanthosine + Orthophosphate (R02719, EC 3.1.3.5). Catalysed by 5'/3'-nucleotidase: surE.
- Deoxyguanosine <=> dGMP. dGMP + H2O <=> Deoxyguanosine + Orthophosphate (R01968, EC 3.1.3.5). Catalysed by 5'/3'-nucleotidase: surE.
- Tetrahydrofolate <=> 10-Formyltetrahydrofolate. 10-Formyltetrahydrofolate + H2O <=> Formate + Tetrahydrofolate (R00944, EC 3.5.1.10). Catalysed by formyltetrahydrofolate deformylase: purU (IHE33_10670).
- AMP <=> Adenosine. ATP + Adenosine <=> ADP + AMP (R00185, EC 2.7.1.20). Catalysed by adenosine kinase: IHE33_02460.
- dATP <=> dADP. dATP + Pyruvate <=> dADP + Phosphoenolpyruvate (R01138, EC 2.7.1.40). Catalysed by pyruvate kinase: pyk.
- dAMP <=> Deoxyadenosine. dAMP + H2O <=> Deoxyadenosine + Orthophosphate (R02088, EC 3.1.3.5). Catalysed by 5'/3'-nucleotidase: surE.
- CTP <=> CMP. CTP + H2O <=> CMP + Diphosphate (R00515, EC 3.6.1.-). Catalysed by nucleoside triphosphate pyrophosphatase: maf (IHE33_08980).
- CMP <=> Cytidine. CMP + H2O <=> Cytidine + Orthophosphate (R00511, EC 3.1.3.5). Catalysed by 5'/3'-nucleotidase: surE.
- UMP <=> UTP. UTP + H2O <=> UMP + Diphosphate (R00662, EC 3.6.1.-). Catalysed by nucleoside triphosphate pyrophosphatase: maf.
- UMP <=> Uridine. UMP + H2O <=> Uridine + Orthophosphate (R00963, EC 3.1.3.5). Catalysed by 5'/3'-nucleotidase: surE.
- UMP <=> Uracil. UMP + Diphosphate <=> Uracil + 5-Phospho-alpha-D-ribose 1-diphosphate (R00966, EC 2.4.2.9). Catalysed by pyrimidine operon attenuation protein / uracil phosphoribosyltransferase: pyrR (IHE33_09770).
- Menaquinone <=> Menaquinol. Menaquinone + H+ + NADH <=> Menaquinol + NAD+ (R02964, EC 1.6.5.2). Catalysed by NAD(P)H dehydrogenase (quinone): wrbA (IHE33_04880).
- UDP-N-acetylmuramoyl-L-alanyl-gamma-D-glutamyl-meso-2,6-diaminopimelate <=> UDP-N-acetylmuramoyl-L-alanyl-D-glutamyl-6-carboxy-L-lysyl-D-alanyl-D-alanine. ATP + UDP-N-acetylmuramoyl-L-alanyl-gamma-D-glutamyl-meso-2,6-diaminopimelate + D-Alanyl-D-alanine <=> ADP + Orthophosphate + UDP-N-acetylmuramoyl-L-alanyl-D-glutamyl-6-carboxy-L-lysyl-D-alanyl-D-alanine (R04617, EC 6.3.2.10). Catalysed by UDP-N-acetylmuramoyl-tripeptide--D-alanyl-D-alanine ligase: murF (IHE33_02245).
- Nicotinate D-ribonucleotide <=> Nicotinate D-ribonucleoside. Nicotinate D-ribonucleotide + H2O <=> Nicotinate D-ribonucleoside + Orthophosphate (R03346, EC 3.1.3.5). Catalysed by 5'/3'-nucleotidase: surE.
- dGDP <=> dGTP. dGTP + Pyruvate <=> dGDP + Phosphoenolpyruvate (R01858, EC 2.7.1.40). Catalysed by pyruvate kinase: pyk.
- dTTP <=> dTMP. dTTP + H2O <=> dTMP + Diphosphate (R11323, EC 3.6.1.-). Catalysed by nucleoside triphosphate pyrophosphatase: maf.
- Thymidine <=> dTMP. dTMP + H2O <=> Thymidine + Orthophosphate (R01569, EC 3.1.3.5). Catalysed by 5'/3'-nucleotidase: surE.
- Propanoate <=> Propanoyl-CoA. ATP + Propanoate + CoA <=> AMP + Diphosphate + Propanoyl-CoA (R00925, EC 6.2.1.1). Catalysed by acetyl-CoA synthetase: acs.
- L-Glutamate 5-semialdehyde <=> L-Glutamate. L-Glutamate 5-semialdehyde + NAD+ + H2O <=> L-Glutamate + NADH + H+ (R00245, EC 1.2.1.88). Catalysed by RHH-type transcriptional regulator, proline utilization regulon repressor / proline dehydrogenase / delta 1-pyrroline-5-carboxylate dehydrogenase: putA.
- Cys-Gly <=> Glycine + L-Cysteine. Cys-Gly + H2O <=> L-Cysteine + Glycine (R00899, EC 3.4.11.2). Catalysed by aminopeptidase N: pepN (IHE33_03715).
- R-S-Cysteinylglycine <=> S-Substituted L-cysteine. R-S-Cysteinylglycine + H2O <=> S-Substituted L-cysteine + Glycine (R04951, EC 3.4.11.2). Catalysed by aminopeptidase N: pepN.
- Deoxycytidine <=> dCMP. dCMP + H2O <=> Deoxycytidine + Orthophosphate (R01664, EC 3.1.3.5). Catalysed by 5'/3'-nucleotidase: surE.
- Nicotinamide-beta-riboside <=> Nicotinamide D-ribonucleotide. Nicotinamide D-ribonucleotide + H2O <=> Nicotinamide-beta-riboside + Orthophosphate (R02323, EC 3.1.3.5). Catalysed by 5'/3'-nucleotidase: surE.
- Deoxyuridine <=> dUMP. dUMP + H2O <=> Deoxyuridine + Orthophosphate (R02102, EC 3.1.3.5). Catalysed by 5'/3'-nucleotidase: surE.
- UDP-N-acetylmuramoyl-L-alanyl-gamma-D-glutamyl-L-lysine <=> UDPMurNAc(oyl-L-Ala-D-gamma-Glu-L-Lys-D-Ala-D-Ala). ATP + UDP-N-acetylmuramoyl-L-alanyl-gamma-D-glutamyl-L-lysine + D-Alanyl-D-alanine <=> ADP + Orthophosphate + UDPMurNAc(oyl-L-Ala-D-gamma-Glu-L-Lys-D-Ala-D-Ala) (R04573, EC 6.3.2.10). Catalysed by UDP-N-acetylmuramoyl-tripeptide--D-alanyl-D-alanine ligase: murF.
- 3'-AMP <=> Adenosine. 3'-AMP + H2O <=> Adenosine + Orthophosphate (R01562, EC 3.1.3.6). Catalysed by 5'/3'-nucleotidase: surE.
- 3'-UMP <=> Uridine. 3'-UMP + H2O <=> Uridine + Orthophosphate (R01877, EC 3.1.3.6). Catalysed by 5'/3'-nucleotidase: surE.
- Phylloquinone <=> Phylloquinol. Phylloquinone + NADH + H+ <=> Phylloquinol + NAD+ (R03816, EC 1.6.5.2). Catalysed by NAD(P)H dehydrogenase (quinone): wrbA.
- Glutaminyl-tRNA <=> L-Glutamyl-tRNA(Gln). Glutaminyl-tRNA + L-Glutamate + Orthophosphate + ADP <=> L-Glutamyl-tRNA(Gln) + L-Glutamine + ATP + H2O (R03905, EC 6.3.5.7). Catalysed by aspartyl-tRNA(Asn)/glutamyl-tRNA(Gln) amidotransferase subunit B: gatB (IHE33_11795).
- 3'-CMP <=> Cytidine. 3'-CMP + H2O <=> Cytidine + Orthophosphate (R02370, EC 3.1.3.6). Catalysed by 5'/3'-nucleotidase: surE.
- Selenohomocysteine <=> L-Selenomethionine. Selenohomocysteine + 5-Methyltetrahydropteroyltri-L-glutamate <=> L-Selenomethionine + Tetrahydropteroyltri-L-glutamate (R09365, EC 2.1.1.14). Catalysed by 5-methyltetrahydropteroyltriglutamate--homocysteine methyltransferase: metE.
- Guanosine 3'-phosphate <=> Guanosine. Guanosine 3'-phosphate + H2O <=> Guanosine + Orthophosphate (R02148, EC 3.1.3.6). Catalysed by 5'/3'-nucleotidase: surE.
- Acyl-[acyl-carrier protein] + Malonyl-[acyl-carrier protein] <=> 3-Oxoacyl-[acyl-carrier protein] + CO2 + Acyl-carrier protein (R02768, EC 2.3.1.179). Catalysed by 3-oxoacyl-[acyl-carrier-protein] synthase II: fabF.

[Other genes on the map]
- atpE (IHE33_00520): F-type H+-transporting ATPase subunit c [K02110]
- coxB (IHE33_10915): cytochrome c oxidase subunit II [K02275; EC 7.1.1.9]

The pathway described above: Metabolic pathways - Mycetohabitans endofungorum B60
KEGG pathway menf01100
Class: Pathway map

[Modules complete in this genome]
- De novo purine biosynthesis, PRPP + glutamine => IMP (M00048)
- NADH:quinone oxidoreductase, prokaryotes (M00144)
- Citrate cycle, second carbon oxidation, 2-oxoglutarate => oxaloacetate (M00011)
- Cytochrome c oxidase, prokaryotes (M00155)
- Isoleucine biosynthesis, threonine => 2-oxobutanoate => isoleucine (M00570)
- F-type ATPase, prokaryotes and chloroplasts (M00157)
- Proline degradation, proline => glutamate (M00970)
- UDP-GlcNAc biosynthesis, prokaryotes, Fru-6P => UDP-GlcNAc (M00909)
- UDP-MurNAc biosynthesis, Fru-6P => UDP-MurNAc (M00995)
- PreQ1 biosynthesis, GTP => 7-Aminomethyl-7-deazaguanine (M00988)
